One subsystem of al2.chip20-batch13.240401_constrained (YahyaFarooqi/AntiGEM), a genome-scale metabolic model of Bacillus subtilis subsp. subtilis str. 168: 24 reactions and 24 genes.
The model file names no subsystems; reactions are grouped by the subsystem or pathway that their identifiers have in BiGG, VMH, KEGG or MetaCyc, so a group may be only a fragment of its pathway.

1. 4-amino-4-deoxychorismate synthase, EC 2.6.1.85
   Chorismate + L-Glutamine → 4-amino-4-deoxychorismate + L-Glutamate  (cytosol)
   Genes: pabB and pabA

2. 4-aminobenzoate synthase, EC 4.1.3.38
   4-amino-4-deoxychorismate → 4-Aminobenzoate + H+ + Pyruvate  (cytosol)
   Genes: pabC

3. 1-deoxy-D-xylulose 5-phosphate synthase, EC 2.2.1.7
   Glyceraldehyde 3-phosphate + H+ + Pyruvate → CO2 + 1-deoxy-D-xylulose 5-phosphate  (cytosol)
   Genes: dxs

4. 1-deoxy-D-xylulose reductoisomerase, EC 1.1.1.267
   1-deoxy-D-xylulose 5-phosphate + H+ + NADPH → 2-C-methyl-D-erythritol 4-phosphate + NADP+  (cytosol)
   Genes: dxr

5. 2-C-methyl-D-erythritol 4-phosphate cytidylyltransferase, EC 2.7.7.60
   2-C-methyl-D-erythritol 4-phosphate + CTP + H+ → 4-(cytidine 5'-diphospho)-2-C-methyl-D-erythritol + Diphosphate  (cytosol)
   Genes: ispD

6. 4-(cytidine 5'-diphospho)-2-C-methyl-D-erythritol kinase, EC 2.7.1.148
   4-(cytidine 5'-diphospho)-2-C-methyl-D-erythritol + ATP → 2-phospho-4-(cytidine 5'-diphospho)-2-C-methyl-D-erythritol + ADP + H+  (cytosol)
   Genes: ispE

7. 2-C-methyl-D-erythritol 2,4-cyclodiphosphate synthase, EC 4.6.1.12
   2-phospho-4-(cytidine 5'-diphospho)-2-C-methyl-D-erythritol → 2-C-methyl-D-erythritol 2,4-cyclodiphosphate + CMP  (cytosol)
   Genes: ispF

8. 2C-methyl-D-erythritol 2,4 cyclodiphosphate dehydratase
   2-C-methyl-D-erythritol 2,4-cyclodiphosphate + NADH → 1-hydroxy-2-methyl-2-(E)-butenyl 4-diphosphate + H2O + NAD+  (cytosol)
   Genes: ispG

9. 1-hydroxy-2-methyl-2-(E)-butenyl 4-diphosphate reductase (dmpp), EC 1.17.1.2
   1-hydroxy-2-methyl-2-(E)-butenyl 4-diphosphate + H+ + NADH → Dimethylallyl diphosphate + H2O + NAD+  (cytosol)
   Genes: ispH

10. Dimethylallyltranstransferase, EC 2.5.1.1
   Dimethylallyl diphosphate + Isopentenyl diphosphate → Geranyl diphosphate + Diphosphate  (cytosol)
   Genes: ispA

11. Geranyltranstransferase, EC 2.5.1.10
   Geranyl diphosphate + Isopentenyl diphosphate → Farnesyl diphosphate + Diphosphate  (cytosol)
   Genes: ispA

12. 1-hydroxy-2-methyl-2-(E)-butenyl 4-diphosphate reductase (ipdp), EC 1.17.1.2
   1-hydroxy-2-methyl-2-(E)-butenyl 4-diphosphate + H+ + NADH → H2O + Isopentenyl diphosphate + NAD+  (cytosol)
   Genes: ispH

13. Dihydrofolate synthase, EC 6.3.2.12, 6.3.2.17
   ATP + Dihydropteroate + L-Glutamate → ADP + 7,8-Dihydrofolate + H+ + Phosphate  (cytosol)
   Genes: folC

14. Dihydrofolate reductase, EC 1.5.1.3
   7,8-Dihydrofolate + H+ + NADPH → NADP+ + 5,6,7,8-Tetrahydrofolate  (cytosol)
   Genes: dfrA

15. L-aspartate oxidase, EC 1.4.3.16
   L-Aspartate + O2 → Hydrogen peroxide + H+ + Iminoaspartate  (cytosol)
   Genes: nadB

16. Quinolinate synthase, EC 2.5.1.72
   Dihydroxyacetone phosphate + Iminoaspartate → 2 H2O + Phosphate + Quinolinate  (cytosol)
   Genes: nadA

17. Nicotinate-nucleotide diphosphorylase (carboxylating), EC 2.4.2.19
   2 H+ + 5-Phospho-alpha-D-ribose 1-diphosphate + Quinolinate → CO2 + Nicotinate D-ribonucleotide + Diphosphate  (cytosol)
   Genes: nadC

18. GTP cyclohydrolase I, EC 3.5.4.16
   GTP + H2O → 2-Amino-4-hydroxy-6-(erythro-1,2,3-trihydroxypropyl)dihydropteridine triphosphate + Formate + H+  (cytosol)
   Genes: folEA

19. NAD kinase, EC 2.7.1.23
   ATP + NAD+ → ADP + H+ + NADP+  (cytosol)
   Genes: ppnKA

20. NAD synthase (nh3), EC 6.3.5.1, 6.3.1.5
   ATP + Deamino-NAD+ + Ammonium → AMP + H+ + NAD+ + Diphosphate  (cytosol)
   Genes: nadE

21. O-succinylbenzoate-CoA synthase, EC 4.2.1.113
   2-Succinyl-6-hydroxy-2,4-cyclohexadiene-1-carboxylate → H2O + O-Succinylbenzoate  (cytosol)
   Genes: menC

22. O-succinylbenzoate-CoA ligase, EC 6.2.1.26
   ATP + CoA + O-Succinylbenzoate → AMP + Diphosphate + O-Succinylbenzoyl-CoA  (cytosol)
   Genes: menE

23. Naphthoate synthase, EC 4.1.3.36
   O-Succinylbenzoyl-CoA → CoA + 1,4-Dihydroxy-2-naphthoate  (cytosol)
   Genes: menB

24. Isochorismate synthase, EC 5.4.4.2
   Chorismate → Isochorismate  (cytosol)
   Genes: menF or dhbC

Genes: pabC, pabB, pabA, nadB, ispE, dfrA, folC, ispA, ispH, folEA, dxr, dxs, ispF, ppnKA, nadE, ispG, ispD, nadC, menB, nadA, menE, menC, menF, dhbC

Subsystem: Cofactor and Prosthetic Group Biosynthesis